One subsystem of Path2Models BMID000000140500, a genome-scale metabolic model of Bacillus cereus var. anthracis (strain CI): 4 reactions and 3 genes.
The model assigns no subsystems; reactions are grouped by the KEGG pathway of their KEGG reaction, so a group may be only a fragment of its pathway. Arrows are two-way because the pipeline did not curate directions.

1. Glutathione: 15-HPETE oxidoreductase, EC 1.11.1.9
   15(S)-HPETE(1-) + 2 glutathione <-> glutathione disulfide(2-) + H2O + 15(S)-HETE(1-)  (intracellular)
   Genes: BACI_c20830

2. Glutathione: 5-HPETE oxidoreductase, EC 1.11.1.9
   2 glutathione + 5(S)-HPTE <-> glutathione disulfide(2-) + H2O + 5-hydroxy-6E,8Z,11Z,14Z-icosatetraenoate  (intracellular)
   Genes: BACI_c20830

3. (5-Glutamyl)-peptide:amino-acid 5-glutamyltransferase, EC 2.3.2.2
   H(+) + an L-amino acid + leukotriene C4 <-> 5-L-glutamyl amino acid + leukotriene D4  (intracellular)
   Genes: BACI_pCIXO200610

4. R05055, EC 2.3.2.-, 2.3.2.2, 3.4.13.19, 3.4.14.6
   H2O + leukotriene D4 <-> leukotriene E4(1-) + glycine  (intracellular)
   Genes: MetaCyc_GHO7_3657_MONOMER

Genes: BACI_c20830, BACI_pCIXO200610, MetaCyc_GHO7_3657_MONOMER

Subsystem: Arachidonic acid metabolism